Reactions with no subsystem in Clostridiales bacterium S5-A14a (metagenomic species pangenome msp_1259c) (part 2 of 2)
Subsystem of Gut microbiome atlas model msp_1259c, a genome-scale metabolic model of Clostridiales bacterium S5-A14a (metagenomic species pangenome msp_1259c). It holds 407 reactions.

reaction | equation | compartment | EC | gene rule | PMID
rxn00816: Lactose galactohydrolase | H2O + LACT -> D-Glucose + Galactose | cytosol | 3.2.1.108, 3.2.1.23 | - | -
rxn01562: Pyrimidine-5'-nucleotide phosphoribo(deoxyribo)hydrolase | H2O + Pyrimidine 5'-nucleotide -> 3 H+ + ribose-5-phosphate + Pyrimidine | cytosol | 3.2.2.10 | - | -
rxn04678: D-Sedoheptulose-7-phosphate:thiamin diphosphate | TPP + Sedoheptulose7-phosphate <-> ribose-5-phosphate + 2-(1,2-Dihydroxyethyl)-TPP | cytosol | 2.2.1.1 | - | -
rxn04676: D-xylulose-5-phosphate:thiamin diphosphate | TPP + D-Xylulose5-phosphate <-> Glyceraldehyde3-phosphate + 2-(1,2-Dihydroxyethyl)-TPP | cytosol | 2.2.1.1, 2.2.1.3 | - | -
rxn01650: Pyrimidine-nucleoside:orthophosphate alpha-D-ribosyltransferase | Phosphate + N-D-Ribosylpyrimidine <-> Pyrimidine + Ribose 1-phosphate | cytosol | 2.4.2.2 | - | -
rxn01684: Purine nucleoside:orthophosphate ribosyltransferase | Phosphate + H+ + Nebularine <-> Purine + Ribose 1-phosphate | cytosol | 2.4.2.1 | - | -
rxn01748: Allantoin amidohydrolase | H2O + Allantoin -> H+ + Allantoate | cytosol | 3.5.2.5 | - | -
rxn01819: NG,NG-Dimethyl-L-arginine dimethylamidohydrolase | H2O + NG,NG-Dimethyl-L-arginine -> Citrulline + (CH3)2NH | cytosol | 3.5.3.18 | - | -
rxn01835: Lactaldehyde:NAD+ 1-oxidoreductase | NADH + H+ + 2-Oxopropanal -> NAD + Lactaldehyde | cytosol | 1.1.1.21 | - | -
rxn01879: Propane-1,2-diol:NAD+ 1-oxidoreductase | NADPH + H+ + Lactaldehyde -> NADP + 1,2-Propanediol | cytosol | 1.1.1.21 | - | -
rxn01900: 5beta-Cholestan-3-one:NADP+ 4,5-oxidoreductase | NADPH + H+ + Cholestenone -> NADP + Coprostan-3-one | cytosol | 1.3.1.3 | - | -
rxn01982: 2-Acyl-sn-glycero-3-phosphocholine acylhydrolase | H2O + 3-Lysolecithin -> Carboxylic acid + H+ + Glycerophosphocholine | cytosol | 3.1.1.5 | - | -
rxn02106: 2-Propyn-1-al:NAD+ oxidoreductase | H2O + NAD + 2-Propyn-1-al -> NADH + 2 H+ + Propynoate | cytosol | 1.2.1.3 | - | -
rxn02195: 3'-Ribonucleotide phosphohydrolase | H2O + 3'-Ribonucleotide -> Phosphate + H+ + Ribonucleoside | cytosol | 3.1.3.6 | - | -
rxn02454: Nucleoside-2',3'-cyclic-phosphate 3'-nucleotidohydrolase | H2O + 2',3'-Cyclic nucleotide -> Nucleoside 3'-phosphate | cytosol | 3.1.4.16 | - | -
rxn02581: Galactosylglycerol galactohydrolase | H2O + Galactosylglycerol -> Glycerol + Galactose | cytosol | 3.2.1.23 | - | -
rxn02703: ATP:sedoheptulose 7-phosphate | ATP + Volemulose -> ADP + Sedoheptulose 1-phosphate | cytosol | 2.7.1.14 | - | -
rxn02875: N-Acetylmuramoyl-Ala amidohydrolase | H2O + N-Acetylmuramoyl-Ala <-> L-Alanine + N-Acetyl-D-muramoate | cytosol | 3.5.1.28 | - | -
rxn14346: N-Acetylmuramoyl-Ala amidohydrolase | H2O + N-Acetylmuramoyl-Ala <-> L-Alanine + N-Acetylmuramate | cytosol | 3.5.1.28 | - | -
rxn02922: Trihexosylceramide N-acetylhexosaminohydrolase | H2O + Globoside -> N-Acetyl-D-chondrosamine + Trihexosylceramide | cytosol | 3.2.1.52 | - | -
rxn03102: 1-(1-Alkenyl)-sn-glycero-3-phosphocholine acylhydrolase | H2O + 1-Alkenylglycerophosphocholine -> H+ + Glycerophosphocholine + Alkenate | cytosol | 3.1.1.5 | - | -
rxn03264: ATP:L-methione S-adenosyltransferase | H2O + ATP + Selenomethionine <-> Phosphate + PPi + Se-Adenosylselenomethionine | cytosol | 2.5.1.6 | - | -
rxn03269: dTDP-6-deoxy-L-mannose:NADP+ 4-oxidoreductase | NADPH + H+ + GDP-4-oxo-L-rhamnose -> NADP + GDP-L-rhamnose | cytosol | 1.1.1.133 | - | -
rxn03282 | NAD + 5beta-Cholestane-3alpha,7alpha,26-triol <-> NADH + H+ + 3alpha,7alpha-Dihydroxy-5beta-cholestan-26-al | cytosol | 1.1.1.1 | - | -
rxn03106: 3alpha,7alpha-Dihydroxy-5beta-cholestan-26-al:NAD+ oxidoreductase | H2O + NAD + 3alpha,7alpha-Dihydroxy-5beta-cholestan-26-al -> NADH + 2 H+ + 3alpha,7alpha-Dihydroxy-5beta-cholestanate | cytosol | 1.2.1.3 | - | -
rxn03374: Selenocystathionine Lysteine-lyase (deaminating) | H2O + Selenocystathionine <-> NH3 + 2-Oxobutyrate + Selenocysteine | cytosol | 4.4.1.1 | - | -
rxn03378: Se-Adenosylselenohomocysteine hydrolase | H2O + Se-Adenosylselenohomocysteine <-> Adenosine + Selenohomocysteine | cytosol | 3.3.1.1 | - | -
rxn03409: Undecaprenyl-diphospho-N-acetylmuramoyl-(N-acetylglucosamine)- | ATP + NH3 + Undecaprenyl-diphospho-N-acetylmuramoyl--N-acetylglucosamine-L-ala-D-glu-meso-2-6-diaminopimeloyl-D-ala-D-ala -> ADP + Phosphate + H+ + Undecaprenyl-diphospho-N-acetylmuramoyl-(N-acetylglucosamine)-L-alanyl-D-glutaminyl-meso-2,6-diaminopimeloyl-D-alanyl-D-alanine | cytosol | 6.3.1.2 | - | -
rxn03462: Gal-beta1->3GalNAc-beta1->4Gal-beta1->4Glc-beta1->1'Cer | H2O + GA1 -> Galactose + GA2 | cytosol | 3.2.1.23 | - | -
rxn02495: beta-D-Galactosyl-1,4-beta-D-glucosylceramide | H2O + GA2 -> N-Acetyl-D-chondrosamine + LacCer | cytosol | 3.2.1.52 | - | -
rxn03548 | trans-3-Chloro-2-propene-1-ol -> 2 H+ + 3-Chloroallyl aldehyde | cytosol | 1.1.1.1 | - | -
rxn03553: ADPglucose:sn-glycerol-3-phosphate 2-beta-D-glucosyltransferase | H2O + 3-Chloroallyl aldehyde -> 3 H+ + cis-3-Chloroacrylic acid | cytosol | 1.2.1.3 | - | -
rxn03549 | cis-3-Chloro-2-propene-1-ol -> 2 H+ + 3-Chloroallyl aldehyde | cytosol | 1.1.1.1 | - | -
rxn03891: trans-hexaprenyltranstransferase | Isopentenyldiphosphate + all-trans-Hexaprenyl diphosphate -> PPi + all-trans-Heptaprenyl diphosphate | cytosol | 2.5.1.30 | - | -
rxn05030: di-trans,poly-cis-decaprenyl-diphosphate:isopentenyl-diphosphate | Isopentenyldiphosphate + all trans Decaprenyl diphosphate -> PPi + Bactoprenyl diphosphate | cytosol | 2.5.1.31 | - | -
rxn08958: murein polymerizing transglycosylase 2 (three linked units) | Undecaprenyl-diphospho-N-acetylmuramoyl--N-acetylglucosamine-L-ala-D-glu-meso-2-6-diaminopimeloyl-D-ala-D-ala + two linked disacharide pentapeptide murein units (uncrosslinked, middle of chain) <-> Bactoprenyl diphosphate + three linked disacharide pentapeptide murein units (uncrosslinked, middle of chain) | cytosol | - | - | -
rxn08889: murein crosslinking transpeptidase 1A:(A2pm->D-ala) (periplasm) | three linked disacharide pentapeptide murein units (uncrosslinked, middle of chain) <-> 2 D-Alanine + three disacharide linked murein units (pentapeptide crosslinked tetrapeptide (A2pm->D-ala) tetrapeptide corsslinked tetrapeptide (A2pm->D-ala)) (middle of chain) | cytosol | - | - | -
rxn08890: murein D,D-carboxypeptidase (murein5px4p) (periplasm) | H2O + two disacharide linked murein units, pentapeptide crosslinked tetrapeptide (A2pm->D-ala) (middle of chain) <-> D-Alanine + two disacharide linked murein units, tetrapeptide corsslinked tetrapeptide (A2pm->D-ala) (middle of chain) | cytosol | 3.4.16.4 | - | -
rxn08891: murein D,D-carboxypeptidase (murein5px4px4p) (periplasm) | H2O + three disacharide linked murein units (pentapeptide crosslinked tetrapeptide (A2pm->D-ala) tetrapeptide corsslinked tetrapeptide (A2pm->D-ala)) (middle of chain) <-> D-Alanine + three disacharide linked murein units (tetrapeptide crosslinked tetrapeptide (A2pm->D-ala) & tetrapeptide corsslinked tetrapeptide (A2pm->D-ala)) (middle of chain) | cytosol | 3.4.16.4 | - | -
rxn08892: murein D,D-carboxypeptidase (murein5p5p) (periplasm) | H2O + two linked disacharide pentapeptide murein units (uncrosslinked, middle of chain) <-> D-Alanine + two linked disacharide pentapeptide and tetrapeptide murein units (uncrosslinked, middle of chain) | cytosol | 3.4.16.4 | - | -
rxn08893: murein D,D-carboxypeptidase (murein5p4p) (periplasm) | H2O + two linked disacharide pentapeptide and tetrapeptide murein units (uncrosslinked, middle of chain) <-> D-Alanine + two linked disacharide tetrapeptide murein units (uncrosslinked, middle of chain) | cytosol | 3.4.16.4 | - | -
rxn08894: murein D,D-carboxypeptidase (murein5p3p) (periplasm) | H2O + two linked disacharide pentapeptide and tripeptide murein units (uncrosslinked, middle of chain) <-> D-Alanine + two linked disacharide tetrapeptide and tripeptide murein units (uncrosslinked, middle of chain) | cytosol | 3.4.16.4 | - | -
rxn08927: murein L,D-carboxypeptidase (murein4p4p) (periplasm) | H2O + two linked disacharide tetrapeptide murein units (uncrosslinked, middle of chain) <-> D-Alanine + two linked disacharide tetrapeptide and tripeptide murein units (uncrosslinked, middle of chain) | cytosol | 3.4.17.13 | - | -
rxn08929: murein L,D-carboxypeptidase (murein4p3p) (periplasm) | H2O + two linked disacharide tetrapeptide and tripeptide murein units (uncrosslinked, middle of chain) <-> D-Alanine + two linked disacharide tripeptide murein units (uncrosslinked, middle of chain) | cytosol | 3.4.17.13 | - | -
rxn10191: D-alanine-poly(phosphoribitol) ligase | 45 ATP + 45 D-Alanine + Prenol-45n teichoic acid -> 45 PPi + 45 AMP + Prenol-45n teichoic acid-alanine substituted | cytosol | 6.1.1.13 | - | -
rxn08897: murein D,D-endopeptidase (murein5px4p) (periplasm) | H2O + two disacharide linked murein units, pentapeptide crosslinked tetrapeptide (A2pm->D-ala) (middle of chain) <-> two linked disacharide pentapeptide and tetrapeptide murein units (uncrosslinked, middle of chain) | cytosol | - | - | -
rxn05050: 5'-ribonucleotide phosphohydrolase | H2O + 5'-Ribonucleotide -> Phosphate + H+ + Ribonucleoside | cytosol | 3.1.3.5 | - | -
rxn05247: FACOAL140(ISO) | ATP + CoA + H+ + fa1 -> PPi + AMP + fa1coa | cytosol | 6.2.1.3 | - | -
rxn05248: FACOAL150(anteiso) | ATP + CoA + H+ + fa4 -> PPi + AMP + fa4coa | cytosol | 6.2.1.3 | - | -
rxn05249: FACOAL150(ISO) | ATP + CoA + H+ + fa3 -> PPi + AMP + fa3coa | cytosol | 6.2.1.3 | - | -
rxn05250: FACOAL160(ISO) | ATP + CoA + H+ + fa6 -> PPi + AMP + fa6coa | cytosol | 6.2.1.3 | - | -
rxn05251: FACOAL170(anteiso) | ATP + CoA + H+ + fa12 -> PPi + AMP + fa12coa | cytosol | 6.2.1.3 | - | -
rxn05252: FACOAL170(ISO) | ATP + CoA + H+ + fa11 -> PPi + AMP + fa11coa | cytosol | 6.2.1.3 | - | -
rxn05762: Chloride:hydrogen-peroxide oxidoreductase | H2O2 + 2 Cl- + 2 RH <-> 2 H2O + 2 RCl | cytosol | 1.11.1.10 | - | -
rxn13963: chloride:hydrogen-peroxide oxidoreductase | H2O2 + Cl- + RH <-> 2 H2O + RCl | cytosol | 1.11.1.10 | - | -
rxn05853: Aldehyde:NAD+ oxidoreductase | H2O + NAD + RCHO -> NADH + Carboxylic acid + 2 H+ | cytosol | 1.2.1.3 | - | -
rxn05854: Acyl phosphate phosphohydrolase | H2O + Acyl phosphate -> Phosphate + Carboxylic acid + 2 H+ | cytosol | 3.6.1.7 | - | -
rxn05872: Secondary_alcohol:NAD+ oxidoreductase | NADH + H+ + Ketone -> NAD + Secondary alcohol | cytosol | 1.1.1.1 | - | -
rxn05962: 2-Lysophosphatidylcholine acylhydrolase | 2 H2O + Lecithin -> 2 Carboxylic acid + 2 H+ + Glycerophosphocholine | cytosol | 3.1.1.5 | - | -
rxn05979: (S)-2-Hydroxy-acid:oxygen 2-oxidoreductase | O2 + (S)-2-Hydroxyacid -> H2O2 + 2-Oxo acid | cytosol | 1.1.3.15 | - | -
rxn05778 | NADH + NH3 + 2-Oxo acid -> H2O + NAD + alpha-Amino acid | cytosol | 1.4.1.1, 1.4.1.2, 1.4.1.3, 1.4.1.4, 1.4.1.5, 1.4.1.7, 1.4.1.8, 1.4.1.9, 1.4.1.10, 1.4.1.12, 1.4.1.15, 1.4.1.19, 1.4.1.20 | - | -
rxn05779 | NADPH + NH3 + 2-Oxo acid -> H2O + NADP + alpha-Amino acid | cytosol | 1.4.1.1, 1.4.1.2, 1.4.1.3, 1.4.1.4, 1.4.1.5, 1.4.1.7, 1.4.1.8, 1.4.1.9, 1.4.1.10, 1.4.1.12, 1.4.1.15, 1.4.1.19, 1.4.1.20 | - | -
rxn06108: NADH:ubiquinone oxidoreductase | NADH + H+ + Q -> NAD + QH2 | cytosol | 1.6.5.3 | - | -
rxn06181: ATP:[protein]-L-tyrosine O-phosphotransferase (receptor-type) | ATP + Protein tyrosine -> ADP + Protein tyrosine phosphate | cytosol | 2.7.10.1, 2.7.10.2, 2.7.12.1, 2.7.12.2 | - | -
rxn06285 | S-Adenosyl-L-methionine + DNA adenine -> S-Adenosyl-homocysteine + H+ + DNA 6-methylaminopurine | cytosol | 2.1.1.72 | - | -
rxn06298: tRNA-uridine uracilmutase | tRNA uridine -> tRNA pseudouridine | cytosol | 5.4.99.12 | - | -
rxn06347: (3R)-3-Hydroxyacyl-CoA hydro-lyase | (R)-3-Hydroxyacyl-CoA <-> H2O + cis-2,3-Dehydroacyl-CoA | cytosol | 4.2.1.17 | - | -
rxn06485: tRNA-guanine:queuine tRNA-ribosyltransferase | Base Q + tRNA guanine -> H+ + Guanine + tRNA queuine | cytosol | 2.4.2.29 | - | -
rxn06525: NADH:protein-disulfide oxidoreductase | NAD + Protein dithiol -> NADH + H+ + Protein disulfide | cytosol | 1.8.1.8 | - | -
rxn06526: NADPH:protein-disulfide oxidoreductase | NADP + Protein dithiol <-> NADPH + H+ + Protein disulfide | cytosol | 1.8.1.8 | - | -
rxn06565: UDPglucose:poly(glycerol-phosphate) alpha-D-glucosyltransferase | UDP-glucose + (Glycerophosphate)n <-> UDP + alpha-D-Glucosylpoly(glycerol phosphate) | cytosol | 2.4.1.52 | - | -
rxn06584: S-(2-Hydroxyacyl)glutathione hydrolase | H2O + S-(2-Hydroxyacyl)glutathione -> GSH + 2-Hydroxy carboxylate | cytosol | 3.1.2.6 | - | -
rxn08171: arsenate reductase | 2 GSH + 2 H+ + Arsenate <-> H2O + Oxidized glutathione + Arsenite | cytosol | 1.20.4.1 | - | -
rxn06624: Aminoacyl-tRNA aminoacylhydrolase | H2O + N-Substituted aminoacyl-tRNA -> H+ + tRNA + N-Substituted amino acid | cytosol | 3.1.1.29 | - | -
rxn06726: Biotin:apo-[acetyl-CoA:carbondioxide ligase (ADP-forming)] ligase | ATP + H+ + BIOT + Apo-[acetyl-CoA carboxylase] -> PPi + AMP + Holo-[acetyl-CoA carboxylase] | cytosol | 6.3.4.15 | - | -
rxn06751: D-Galactosyl-N-acetyl-D-galactosaminyl-(N-acetylneuraminyl)-D- | H2O + GM1 -> Galactose + GM2 | cytosol | 3.2.1.23 | - | -
rxn06768: Formate acetyltransferase-glycine | S-Adenosyl-L-methionine + Dihydroflavodoxin + [Formate C-acetyltransferase]-glycine <-> L-Methionine + 5'-Deoxyadenosine + Flavodoxin semiquinone + [Formate C-acetyltransferase]-glycin-2-yl radical | cytosol | 1.97.1.4 | - | -
rxn07437: L-methionine:thioredoxin-disulfide S-oxidoreductase | H2O + L-Methionine + trdox <-> trdrd + L-Methionine (S)-S-oxide | cytosol | 1.8.4.11, 1.8.4.13 | - | -
rxn05733: cysteine synthase (Thiosulfate) | H2S2O3 + O-Acetyl-L-serine + trdrd -> Acetate + Sulfite + L-Cysteine + trdox | cytosol | 4.2.99.8, 2.5.1.47, 2.5.1.49 | - | -
rxn09631: thiazole phosphate synthesis (xylulose 5-phosphate), yeast-specific | Glycine + H+ + L-Cysteine + D-Xylulose5-phosphate + O-Acetyl-L-homoserine -> 3 H2O + CO2 + NH3 + Pyruvate + Acetate + GABA + 4-Methyl-5--2-phosphoethyl-thiazole | cytosol | - | - | -
rxn06595: peptide-L-methionine:thioredoxin-disulfide S-oxidoreductase | H2O + trdox + Peptide-L-methionine <-> trdrd + Peptide-L-methionine (S)-S-oxide | cytosol | 1.8.4.11 | - | -
rxn06641: 2'-Deoxyribonucleoside diphosphate:oxidized-thioredoxin | trdrd + Ribonucleoside diphosphate -> H2O + 2'-Deoxyribonucleoside diphosphate + trdox | cytosol | 1.17.4.1 | - | -
rxn07438: peptide-methionine:thioredoxin-disulfide S-oxidoreductase | H2O + trdox + Peptide-L-methionine <-> trdrd + Peptide-L-methionine (R)-S-oxide | cytosol | 1.8.4.12 | - | -
rxn06648: 2'-Deoxyribonucleoside triphosphate:oxydized-thioredoxin | Ribonucleoside triphosphate + trdrd -> H2O + 2'-Deoxyribonucleoside triphosphate + trdox | cytosol | 1.17.4.2 | - | -
rxn06889 | cis-3-Chloro-2-propene-1-ol -> 2 H+ + cis-3-Chloroallyl aldehyde | cytosol | 1.1.1.1 | - | -
rxn06947: Formyl-L-methionyl peptide amidohydrolase | H2O + Formyl-L-methionyl peptide <-> Formate + H+ + Methionyl peptide | cytosol | 3.5.1.88 | - | -
rxn06958: rubredoxin:superoxide oxidoreductase | 2 H+ + O2- + Reduced rubredoxin <-> H2O2 + Oxidized rubredoxin | cytosol | 1.15.1.2 | - | -
rxn07056 | H2O + Amide -> NH3 + Carboxylic acid | cytosol | 3.5.1.1, 3.5.1.2, 3.5.1.3, 3.5.1.4, 3.5.1.5, 3.5.1.6, 3.5.1.12, 3.5.1.19, 3.5.1.20, 3.5.1.29, 3.5.1.30, 3.5.1.35, 3.5.1.38, 3.5.1.42, 3.5.1.43, 3.5.1.44 | - | -
rxn07059 | NH3 + Amide -> H2O + H+ + Amidines | cytosol | 3.5.3.5, 3.5.3.6, 3.5.3.9, 3.5.3.12, 3.5.3.13 | - | -
rxn07987: 3-oxoacyl-[acyl-carrier-protein] reductase (n-C12:1) | NADPH + H+ + 3-oxo-cis-dodec-5-enoyl-[acyl-carrier protein] -> NADP + (R)-3-hydroxy-cis-dodec-5-enoyl-[acyl-carrier protein] | cytosol | 1.1.1.100 | - | -
rxn07989: 3-oxoacyl-[acyl-carrier-protein] reductase (n-C14:1) | NADPH + H+ + 3-oxo-cis-myristol-7-eoyl-[acyl-carrier protein] -> NADP + (R)-3-hydroxy-cis-myristol-7-eoyl-[acyl-carrier protein] | cytosol | 1.1.1.100 | - | -
rxn07991: 3-oxoacyl-[acyl-carrier-protein] reductase (n-C16:1) | NADPH + H+ + 3-oxo-cis-palm-9-eoyl-[acyl-carrier protein] -> NADP + (R)-3-hydroxy-cis-palm-9-eoyl-[acyl-carrier protein] | cytosol | 1.1.1.100 | - | -
rxn07992: 3-oxoacyl-[acyl-carrier-protein] reductase (n-C18:0) | NADPH + H+ + 3-Oxooctadecanoyl-[acyl-carrier protein] -> NADP + R-3-Hydroxyoctadecanoyl-acyl-carrierprotein- | cytosol | 1.1.1.100 | - | -
rxn07993: 3-oxoacyl-[acyl-carrier-protein] reductase (n-C18:1) | NADPH + H+ + 3-oxo-cis-vacc-11-enoyl-[acyl-carrier protein] -> NADP + (R)-3-hydroxy-cis-vacc-11-enoyl-[acyl-carrier protein] | cytosol | 1.1.1.100 | - | -
rxn07994: 3-oxoacyl-[acyl-carrier-protein] reductase (n-C4:0) | NADPH + H+ + Acetoacetyl-ACP -> NADP + (R)-3-Hydroxyacyl-[acyl-carrier protein] | cytosol | 1.1.1.100 | - | -
rxn08413: 3-hydroxyacyl-CoA dehydratase (3-hydroxyoctadecanoyl-CoA) | H2O + (2E)-Octadecenoyl-CoA -> (S)-3-Hydroxyoctadecanoyl-CoA | cytosol | 4.2.1.17 | - | -
rxn08448: fatty-acid-CoA ligase (decanoate transport via vectoral Co-A coupling) | ATP + CoA + H+ + Decanoate -> PPi + AMP + Decanoyl-CoA | cytosol | 6.2.1.3 | - | -
rxn08456: fatty-acid-CoA ligase (hexanoate transport via vectoral Co-A coupling) | ATP + CoA + H+ + Hexanoate -> PPi + AMP + Hexanoyl-CoA | cytosol | 6.2.1.3 | - | -
rxn08457: fatty-acid-CoA ligase (octanoate transport via vectoral Co-A coupling) | ATP + CoA + H+ + octanoate -> PPi + AMP + Octanoyl-CoA | cytosol | 6.2.1.3 | - | -
rxn08668: Glycerophosphodiester phosphodiesterase (Glycerophosphoserine) | H2O + Glycerophosphoserine -> L-Serine + Glycerol-3-phosphate | cytosol | 3.1.4.46 | - | -
rxn10111: Phosphatidylserine syntase (Ecoli) | L-Serine + CDP-diacylglycerol -> CMP + phosphatidylserine (Ecoli) | cytosol | 2.7.8.8 | - | -
rxn10110: Phosphatidylserine decarboxylase (Ecoli) | H+ + phosphatidylserine (Ecoli) -> CO2 + Phosphatidylethanolamine (Ecoli) | cytosol | 4.1.1.65 | - | -
rxn08792: L-Lactate dehydrogenase (ubiquinone) | L-Lactate + Ubiquinone-8 -> Pyruvate + Ubiquinol-8 | cytosol | 1.1.2.3 | - | -
rxn08793: L-Lactate dehydrogenase (menaquinone) | L-Lactate + Menaquinone 8 -> Pyruvate + Menaquinol 8 | cytosol | 1.1.2.3 | - | -
rxn08803: Lysophospholipase L1 (2-acylglycerophosphoethanolamine, n-C12:0) (periplasm) | H2O + 1-Acyl-sn-glycero-3-phosphoethanolamine dodecanoyl -> H+ + Glycerophosphoethanolamine + ddca | cytosol | 3.1.1.5 | - | -
rxn08804: Lysophospholipase L1 (2-acylglycerophosphoethanolamine, n-C14:0) (periplasm) | H2O + 1-Acyl-sn-glycero-3-phosphoethanolamine tetradecanoyl -> H+ + Glycerophosphoethanolamine + Myristic acid | cytosol | 3.1.1.5 | - | -
rxn08805: Lysophospholipase L1 (2-acylglycerophosphoethanolamine, n-C14:1) (periplasm) | H2O + 1-Acyl-sn-glycero-3-phosphoethanolamine tetradec-7-enoyl -> H+ + Glycerophosphoethanolamine + tetradecenoate | cytosol | 3.1.1.5 | - | -
rxn08806: Lysophospholipase L1 (2-acylglycerophosphoethanolamine, n-C16:0) (periplasm) | H2O + 1-Acyl-sn-glycero-3-phosphoethanolamine hexadecanoyl -> H+ + Palmitate + Glycerophosphoethanolamine | cytosol | 3.1.1.5 | - | -
rxn08807: Lysophospholipase L1 (2-acylglycerophosphoethanolamine, n-C16:1) (periplasm) | H2O + 1-Acyl-sn-glycero-3-phosphoethanolamine hexadec-9-enoyl -> H+ + Glycerophosphoethanolamine + hexadecenoate | cytosol | 3.1.1.5 | - | -
rxn08808: Lysophospholipase L1 (2-acylglycerophosphoethanolamine, n-C18:0) (periplasm) | H2O + H+ + L-2-Lysophosphatidylethanolamine -> Glycerophosphoethanolamine + ocdca | cytosol | 3.1.1.5 | - | -
rxn08809: Lysophospholipase L1 (2-acylglycerophosphoethanolamine, n-C18:1) (periplasm) | H2O + L-2-Lysophosphatidylethanolamine -> H+ + Glycerophosphoethanolamine + octadecenoate | cytosol | 3.1.1.5 | - | -
rxn08810: Lysophospholipase L1 (2-acylglycerophosphoglycerol, n-C12:0) (periplasm) | H2O + 1-Acyl-sn-glycero-3-phosphoglycerol dodecanoyl -> H+ + ddca + Glycerophosphoglycerol | cytosol | 3.1.1.5 | - | -
rxn08669: Glycerophosphodiester phosphodiesterase (Glycerophosphoglycerol) | H2O + Glycerophosphoglycerol -> Glycerol-3-phosphate + Glycerol | cytosol | 3.1.4.46 | - | -
rxn08811: Lysophospholipase L1 (2-acylglycerophosphoglycerol, n-C14:0) (periplasm) | H2O + 1-Acyl-sn-glycero-3-phosphoglycerol tetradecanoyl -> H+ + Glycerophosphoglycerol + Myristic acid | cytosol | 3.1.1.5 | - | -
rxn08812: Lysophospholipase L1 (2-acylglycerophosphoglycerol, n-C14:1) (periplasm) | H2O + 1-Acyl-sn-glycero-3-phosphoglycerol tetradec-7-enoyl -> H+ + Glycerophosphoglycerol + tetradecenoate | cytosol | 3.1.1.5 | - | -
rxn08813: Lysophospholipase L1 (2-acylglycerophosphoglycerol, n-C16:0) (periplasm) | H2O + 1-Acyl-sn-glycero-3-phosphoglycerol hexadecanoyl -> H+ + Palmitate + Glycerophosphoglycerol | cytosol | 3.1.1.5 | - | -
rxn08814: Lysophospholipase L1 (2-acylglycerophosphoglycerol, n-C16:1) (periplasm) | H2O + 1-Acyl-sn-glycero-3-phosphoglycerol hexadec-9-enoyl -> H+ + Glycerophosphoglycerol + hexadecenoate | cytosol | 3.1.1.5 | - | -
rxn08815: Lysophospholipase L1 (2-acylglycerophosphoglycerol, n-C18:0) (periplasm) | H2O + 1-Acyl-sn-glycero-3-phosphoglycerol octadecanoyl -> H+ + ocdca + Glycerophosphoglycerol | cytosol | 3.1.1.5 | - | -
rxn08816: Lysophospholipase L1 (2-acylglycerophosphoglycerol, n-C18:1) (periplasm) | H2O + 1-Acyl-sn-glycero-3-phosphoglycerol octadec-11-enoyl -> H+ + Glycerophosphoglycerol + octadecenoate | cytosol | 3.1.1.5 | - | -
rxn08817: Lysophospholipase L2 (2-acylglycerophosphotidate, n-C12:0) | H2O + 2-dodecanoyl-sn-glycerol 3-phosphate -> H+ + Glycerol-3-phosphate + ddca | cytosol | 3.1.1.5 | - | -
rxn08818: Lysophospholipase L2 (2-acylglycerophosphotidate, n-C14:0) | H2O + 2-tetradecanoyl-sn-glycerol 3-phosphate -> H+ + Glycerol-3-phosphate + Myristic acid | cytosol | 3.1.1.5 | - | -
rxn08819: Lysophospholipase L2 (2-acylglycerophosphotidate, n-C14:1) | H2O + 2-tetradec-7-enoyl-sn-glycerol 3-phosphate -> H+ + Glycerol-3-phosphate + tetradecenoate | cytosol | 3.1.1.5 | - | -
rxn08820: Lysophospholipase L2 (2-acylglycerophosphotidate, n-C16:0) | H2O + 2-hexadecanoyl-sn-glycerol 3-phosphate -> H+ + Glycerol-3-phosphate + Palmitate | cytosol | 3.1.1.5 | - | -
rxn08821: Lysophospholipase L2 (2-acylglycerophosphotidate, n-C16:1) | H2O + 2-hexadec-9-enoyl-sn-glycerol 3-phosphate -> H+ + Glycerol-3-phosphate + hexadecenoate | cytosol | 3.1.1.5 | - | -
rxn08822: Lysophospholipase L2 (2-acylglycerophosphotidate, n-C18:0) | H2O + 2-octadecanoyl-sn-glycerol 3-phosphate -> H+ + Glycerol-3-phosphate + ocdca | cytosol | 3.1.1.5 | - | -
rxn08823: Lysophospholipase L2 (2-acylglycerophosphotidate, n-C18:1) | H2O + 2-octadec-11-enoyl-sn-glycerol 3-phosphate -> H+ + Glycerol-3-phosphate + octadecenoate | cytosol | 3.1.1.5 | - | -
rxn08838: Lysophospholipase L2 (2-acylglycerophosphoethanolamine, n-C12:0) | H2O + 2-Acyl-sn-glycero-3-phosphoethanolamine dodecanoyl -> H+ + Glycerophosphoethanolamine + ddca | cytosol | 3.1.1.5 | - | -
rxn08839: Lysophospholipase L2 (2-acylglycerophosphoethanolamine, n-C14:0) | H2O + 2-Acyl-sn-glycero-3-phosphoethanolamine tetradecanoyl -> H+ + Glycerophosphoethanolamine + Myristic acid | cytosol | 3.1.1.5 | - | -
rxn08840: Lysophospholipase L2 (2-acylglycerophosphoethanolamine, n-C14:1) | H2O + 2-Acyl-sn-glycero-3-phosphoethanolamine tetradec-7-enoyl -> H+ + Glycerophosphoethanolamine + tetradecenoate | cytosol | 3.1.1.5 | - | -
rxn08841: Lysophospholipase L2 (2-acylglycerophosphoethanolamine, n-C16:0) | H2O + 2-Acyl-sn-glycero-3-phosphoethanolamine (n-C16:0) -> H+ + Palmitate + Glycerophosphoethanolamine | cytosol | 3.1.1.5 | - | -
rxn08842: Lysophospholipase L2 (2-acylglycerophosphoethanolamine, n-C16:1) | H2O + 2-Acyl-sn-glycero-3-phosphoethanolamine hexadec-9-enoyl -> H+ + Glycerophosphoethanolamine + hexadecenoate | cytosol | 3.1.1.5 | - | -
rxn08843: Lysophospholipase L2 (2-acylglycerophosphoethanolamine, n-C18:0) | H2O + 2-Acyl-sn-glycero-3-phosphoethanolamine (n-C18:0) -> H+ + Glycerophosphoethanolamine + ocdca | cytosol | 3.1.1.5 | - | -
rxn08844: Lysophospholipase L2 (2-acylglycerophosphoethanolamine, n-C18:1) | H2O + 2-Acyl-sn-glycero-3-phosphoethanolamine octadec-11-enoyl -> H+ + Glycerophosphoethanolamine + octadecenoate | cytosol | 3.1.1.5 | - | -
rxn08845: Lysophospholipase L2 (2-acylglycerophosphoglycerol, n-C12:0) | H2O + 2-Acyl-sn-glycero-3-phosphoglycerol dodecanoyl -> H+ + ddca + Glycerophosphoglycerol | cytosol | 3.1.1.5 | - | -
rxn08846: Lysophospholipase L2 (2-acylglycerophosphoglycerol, n-C14:0) | H2O + 2-Acyl-sn-glycero-3-phosphoglycerol tetradecanoyl -> H+ + Glycerophosphoglycerol + Myristic acid | cytosol | 3.1.1.5 | - | -
rxn08847: Lysophospholipase L2 (2-acylglycerophosphoglycerol, n-C14:1) | H2O + 2-Acyl-sn-glycero-3-phosphoglycerol tetradec-7-enoyl -> H+ + Glycerophosphoglycerol + tetradecenoate | cytosol | 3.1.1.5 | - | -
rxn08848: Lysophospholipase L2 (2-acylglycerophosphoglycerol, n-C16:0) | H2O + 2-Acyl-sn-glycero-3-phosphoglycerol hexadecanoyl -> H+ + Palmitate + Glycerophosphoglycerol | cytosol | 3.1.1.5 | - | -
rxn08849: Lysophospholipase L2 (2-acylglycerophosphoglycerol, n-C16:1) | H2O + 2-Acyl-sn-glycero-3-phosphoglycerol hexadec-9-enoyl -> H+ + Glycerophosphoglycerol + hexadecenoate | cytosol | 3.1.1.5 | - | -
rxn08850: Lysophospholipase L2 (2-acylglycerophosphoglycerol, n-C18:0) | H2O + 2-Acyl-sn-glycero-3-phosphoglycerol octadecanoyl -> H+ + ocdca + Glycerophosphoglycerol | cytosol | 3.1.1.5 | - | -
rxn08851: Lysophospholipase L2 (2-acylglycerophosphoglycerol, n-C18:1) | H2O + 2-Acyl-sn-glycero-3-phosphoglycerol octadec-11-enoyl -> H+ + Glycerophosphoglycerol + octadecenoate | cytosol | 3.1.1.5 | - | -
rxn08857: Lysyl-tRNA synthetase | ATP + L-Lysine + H+ + tRNA(Lys) -> PPi + AMP + L-Lysine-tRNA (Lys) | cytosol | 6.1.1.6 | - | -
rxn08926: murein L,D-carboxypeptidase (murein5px4p) (periplasm) | H2O + two disacharide linked murein units, pentapeptide crosslinked tetrapeptide (A2pm->D-ala) (middle of chain) <-> Ala-Ala + two disacharide linked murein units, tripeptide crosslinked tetrapeptide (A2pm->D-ala) (middle of chain) | cytosol | 3.4.17.13 | - | -
rxn08928: murein L,D-carboxypeptidase (murein5p5p) (periplasm) | H2O + two linked disacharide pentapeptide murein units (uncrosslinked, middle of chain) <-> Ala-Ala + two linked disacharide pentapeptide and tripeptide murein units (uncrosslinked, middle of chain) | cytosol | 3.4.17.13 | - | -
rxn08930: murein L,D-carboxypeptidase (murein5px3p) (periplasm) | H2O + two disacharide linked murein units, pentapeptide corsslinked tripeptide (A2pm->A2pm) (middle of chain) <-> Ala-Ala + two disacharide linked murein units, tripeptide crosslinked tripeptide (A2pm->A2pm) (middle of chain) | cytosol | 3.4.17.13 | - | -
rxn09010: 5'-nucleotidase (dIMP) | H2O + dIMP -> Phosphate + H+ + Deoxyinosine | cytosol | 3.1.3.5 | - | -
rxn09016: Nucleoside triphosphate tripolyhydrolase | H2O + GTP -> H+ + Guanosine + Triphosphate | cytosol | 3.1.5.1 | - | -
rxn09176: polyphosphate kinase | ATP + Phosphate + H+ <-> ADP + PPi | cytosol | 2.7.4.1 | - | -
rxn09341: UDP-N-acetyl-D-glucosamine pyrophosphohydrolase (periplasm) | H2O + UDP-N-acetylglucosamine -> UMP + N-Acetyl-D-glucosamine1-phosphate | cytosol | 3.6.1.45 | - | -
rxn09348: UDPgalactose pyrophosphohydrolase | H2O + UDP-galactose -> UMP + D-Galactose 1-phosphate | cytosol | 3.6.1.45 | - | -
rxn09355: UDP-D-glucuronate pyrophosphohydrolase (periplasm) | H2O + UDPglucuronate -> UMP + D-Glucuronate 1-phosphate | cytosol | 3.6.1.45 | - | -
rxn09398: glycogen synthase (UDPGlc) | UDP-glucose + glycogen(n-1) <-> UDP + Glycogen | cytosol | 2.4.1.11 | - | -
rxn09445: fatty-acid--CoA ligase (n-C26:0), peroxisomal | ATP + CoA + H+ + hexacosanoate -> PPi + AMP + Hexacosanoyl-CoA | cytosol | 6.2.1.3 | - | -
rxn09446: fatty-acid--CoA ligase (n-C24:0), peroxisomal | ATP + CoA + H+ + tetracosanoate -> PPi + AMP + Lignoceroyl-CoA | cytosol | 6.2.1.3 | - | -
rxn09447: fatty-acid--CoA ligase (octadecynoate) | ATP + CoA + H+ + octadecynoate -> PPi + AMP + Octadecynoyl-CoA | cytosol | 6.2.1.3 | - | -
rxn09473: 3-hydroxyacyl-CoA dehydratase (3-hydroxyhexacosyl-CoA), peroxisomal | H2O + trans-Hexacos-2-enoyl-CoA <-> (S)-3-Hydroxyhexacosyl-CoA | cytosol | 4.2.1.17 | - | -
rxn09633: 4-amino-5-hydroxymethyl-2-methylpyrimidine synthetase | AIR -> Phosphate + Glycolaldehyde + Toxopyrimidine | cytosol | - | - | -
rxn09995: xylan 1,4-beta-xylosidase | H2O + 1,4-beta-D-Xylan <-> Xylose | cytosol | 3.2.1.37 | - | -
rxn10019: fatty-acid--CoA ligase (Iso-C16:1) | ATP + CoA + Fatty acid (Iso-C16:1) -> PPi + AMP + Iso-C16:1 CoA | cytosol | 6.2.1.3 | - | -
rxn10020: fatty-acid--CoA ligase (anteiso-C17:1) | ATP + CoA + Fatty acid (Anteiso-C17:1) -> PPi + AMP + Anteiso-C17:1 CoA | cytosol | 6.2.1.3 | - | -
rxn10021: fatty-acid--CoA ligase (Iso-C17:1) | ATP + CoA + Fatty acid (Iso-C17:1) -> PPi + AMP + Iso-C17:1 CoA | cytosol | 6.2.1.3 | - | -
rxn10054: dCMP deaminase (CMP) | H2O + CMP + H+ -> NH3 + UMP | cytosol | 3.5.4.12 | - | -
rxn10056: NAD kinase (GTP) | NAD + GTP -> NADP + GDP | cytosol | 2.7.1.23 | - | -
rxn10058: NAD kinase (dGTP) | NAD + dGTP -> NADP + dGDP | cytosol | 2.7.1.23 | - | -
rxn10060: NAD kinase (dTTP) | NAD + TTP -> NADP + dTDP | cytosol | 2.7.1.23 | - | -
rxn10091: cob(I)alamin adenosyltransferase | H2O + ATP + Cbl <-> Phosphate + PPi + Calomide | cytosol | 2.5.1.17 | - | -
rxn10107: Phosphatidylglycerol phosphate phosphatase (Ecoli) | H2O + Phosphatidylglycerophosphate -> Phosphate + H+ + Phospatidylglycerol (Ecoli) | cytosol | 3.1.3.27 | - | -
rxn10193: Poly(glycerol-phosphate) alpha-glucosyltransferase | 45 UDP-glucose + Prenol-45n teichoic acid -> 45 UDP + Prenol-45n teichoic acid-glucose substituted | cytosol | 2.4.1.52 | - | -
rxn10232: isoheptadecanoyl-phosphatidylserine decarboxylase | CO2 + Diisoheptadecanoylphosphatidylethanolamine -> 2 H+ + Diisoheptadecanoylphosphatidylserine | cytosol | 4.1.1.65 | - | -
rxn10233: anteisoheptadecanoyl-phosphatidylserine decarboxylase | CO2 + Dianteisoheptadecanoylphosphatidylethanolamine -> 2 H+ + Dianteisoheptadecanoylphosphatidylserine | cytosol | 4.1.1.65 | - | -
rxn10234: isotetradecanoyl-phosphatidylserine decarboxylase | CO2 + Diisotetradecanoylphosphatidylethanolamine -> 2 H+ + Diisotetradecanoylphosphatidylserine | cytosol | 4.1.1.65 | - | -
rxn10235: isopentadecanoyl-phosphatidylserine decarboxylase | CO2 + Diisopentadecanoylphosphatidylethanolamine -> 2 H+ + Diisopentadecanoylphosphatidylserine | cytosol | 4.1.1.65 | - | -
rxn10236: anteisopentadecanoyl-phosphatidylserine decarboxylase | CO2 + Dianteisopentadecanoylphosphatidylethanolamine -> 2 H+ + Dianteisopentadecanoylphosphatidylserine | cytosol | 4.1.1.65 | - | -
rxn10237: isohexadecanoyl-phosphatidylserine decarboxylase | CO2 + Diisohexadecanoylphosphatidylethanolamine -> 2 H+ + Diisohexadecanoylphosphatidylserine | cytosol | 4.1.1.65 | - | -
rxn10298: palmitoyl-lipoteichoic acid synthesis (n=24), linked, glucose substituted | 24 UDP-glucose + Palmitoyllipoteichoic acid (n=24), linked, unsubstituted -> 24 UDP + Palmitoyllipoteichoic acid (n=24), linked, glucose substituted | cytosol | 2.4.1.52 | - | -
rxn10299: myristoyl-lipoteichoic acid synthesis (n=24), linked, glucose substituted | 24 UDP-glucose + Myristoyllipoteichoic acid (n=24), linked, unsubstituted -> 24 UDP + Myristoyllipoteichoic acid (n=24), linked, glucose substituted | cytosol | 2.4.1.52 | - | -
rxn10300: stearoyl-lipoteichoic acid synthesis (n=24), linked, glucose substituted | 24 UDP-glucose + Stearoyllipoteichoic acid (n=24), linked, unsubstituted -> 24 UDP + Stearoyllipoteichoic acid (n=24), linked, glucose substituted | cytosol | 2.4.1.52 | - | -
rxn10301: isoheptadecanoyl-lipoteichoic acid synthesis (n=24), linked, glucose substituted | 24 UDP-glucose + Isoheptadecanoyllipoteichoic acid (n=24), linked, unsubstituted -> 24 UDP + Isoheptadecanoyllipoteichoic acid (n=24), linked, glucose substituted | cytosol | 2.4.1.52 | - | -
rxn10302: anteisoheptadecanoyl-lipoteichoic acid synthesis (n=24), linked, glucose substituted | 24 UDP-glucose + Anteisoheptadecanoyllipoteichoic acid (n=24), linked, unsubstituted -> 24 UDP + Anteisoheptadecanoyllipoteichoic acid (n=24), linked, glucose substituted | cytosol | 2.4.1.52 | - | -
rxn10303: isotetradecanoyl-lipoteichoic acid synthesis (n=24), linked, glucose substituted | 24 UDP-glucose + Isotetradecanoyllipoteichoic acid (n=24), linked, unsubstituted -> 24 UDP + Isotetradecanoyllipoteichoic acid (n=24), linked, glucose substituted | cytosol | 2.4.1.52 | - | -
rxn10304: isopentadecanoyl-lipoteichoic acid synthesis (n=24), linked, glucose substituted | 24 UDP-glucose + Isopentadecanoyllipoteichoic acid (n=24), linked, unsubstituted -> 24 UDP + Isopentadecanoyllipoteichoic acid (n=24), linked, glucose substituted | cytosol | 2.4.1.52 | - | -
rxn10305: anteisopentadecanoyl-lipoteichoic acid synthesis (n=24), linked, glucose substituted | 24 UDP-glucose + Anteisopentadecanoyllipoteichoic acid (n=24), linked, unsubstituted -> 24 UDP + Anteisopentadecanoyllipoteichoic acid (n=24), linked, glucose substituted | cytosol | 2.4.1.52 | - | -
rxn10306: isohexadecanoyl-lipoteichoic acid synthesis (n=24), linked, glucose substituted | 24 UDP-glucose + Isohexadecanoyllipoteichoic acid (n=24), linked, unsubstituted -> 24 UDP + Isohexadecanoyllipoteichoic acid (n=24), linked, glucose substituted | cytosol | 2.4.1.52 | - | -
rxn10404: fatty-acid--CoA ligase (Iso-C14:0) | ATP + CoA + H+ + fa1 -> PPi + AMP + Iso-C14:0 CoA | cytosol | 6.2.1.3 | - | -
rxn10405: fatty-acid--CoA ligase (anteiso-C15:0) | ATP + CoA + H+ + fa4 -> PPi + AMP + Anteiso-C15:0 CoA | cytosol | 6.2.1.3 | - | -
rxn10406: fatty-acid--CoA ligase (Iso-C15:0) | ATP + CoA + H+ + fa3 -> PPi + AMP + Iso-C15:0 CoA | cytosol | 6.2.1.3 | - | -
rxn10407: fatty-acid--CoA ligase (Iso-C16:0) | ATP + CoA + H+ + fa6 -> PPi + AMP + Iso-C16:0 CoA | cytosol | 6.2.1.3 | - | -
rxn10408: fatty-acid--CoA ligase (anteiso-C17:0) | ATP + CoA + H+ + fa12 -> PPi + AMP + Anteiso-C17:0 CoA | cytosol | 6.2.1.3 | - | -
rxn10409: fatty-acid--CoA ligase (Iso-C17:0) | ATP + CoA + H+ + fa11 -> PPi + AMP + Iso-C17:0 CoA | cytosol | 6.2.1.3 | - | -
rxn11213: 3-dehydroquinate dehydratase | 5-Dehydroquinate -> H2O + 5-Dehydroshikimate | cytosol | - | - | -
rxn01741: Shikimate:NADP+ 5-oxidoreductase | NADPH + H+ + 5-Dehydroshikimate -> NADP + Shikimate | cytosol | 1.1.1.25 | - | -
rxn11547: S-Adenosyl-L-methionine:tRNA (uracil-5-)-methyltransferase | S-Adenosyl-L-methionine + tRNA uridine -> S-Adenosyl-homocysteine + H+ + tRNA containing thymine | cytosol | 2.1.1.35 | - | -
rxn11548: S-Adenosyl-L-methionine:tRNA (guanine-N1-)-methyltransferase | S-Adenosyl-L-methionine + tRNA guanine -> S-Adenosyl-homocysteine + H+ + tRNA containing N1-methylguanine | cytosol | 2.1.1.31 | - | -
rxn11550: S-Adenosyl-L-methionine:tRNA (guanine-N7-)-methyltransferase | S-Adenosyl-L-methionine + tRNA guanine -> S-Adenosyl-homocysteine + tRNA containing N7-methylguanine | cytosol | 2.1.1.33 | - | -
rxn11951: S-Adenosyl-L-methionine:tRNA (uracil-5-)-methyltransferase | S-Adenosyl-L-methionine + tRNA UpsiC -> S-Adenosyl-homocysteine + H+ + tRNA TpsiC | cytosol | 2.1.1.35 | - | -
rxn12218: ferrochelatase | Fe2+ + Protoporphyrin <-> Heme + 2 H+ | cytosol | - | - | -
rxn12778: adenine phosphoribosyltransferase | PPi + AICAR <-> PRPP + C04051 | cytosol | 2.4.2.7 | - | -
rxn13420: 3-Hydroxybutyryl-CoA-hydratase | H2O + Crotonyl-CoA <-> 3-Hydroxybutyryl-CoA | cytosol | - | - | -
rxn13421: 3-Hydroxybutyryl-CoA-reductase | NAD + 3-Hydroxybutyryl-CoA <-> NADH + H+ + Acetoacetyl-CoA | cytosol | - | - | -
rxn13719: L-Lactate dehydrogenase (menaquinone-7) | L-Lactate + Menaquinone 7 -> Pyruvate + mql7 | cytosol | 1.1.2.3 | - | -
rxn13720: L-Lactate dehydrogenase (methylmenaquinone-7) | L-Lactate + methylmenaquinone 7 -> Pyruvate + methymenaquinol 7 | cytosol | 1.1.2.3 | - | -
rxn13741: proline oxidase | L-Proline + Ubiquinone-8 -> H+ + 1-Pyrroline-5-carboxylate + Ubiquinol-8 | cytosol | 1.5.1.2 | - | -
rxn13906: Spermidine dehydrogenase | 4-Aminobutanal + 1,3-Propanediamine + FADH2 -> H2O + FAD + Spermidine | cytosol | - | - | -
rxn13936: Peptidoglycan subunit synthesis | 2 Undecaprenyl-diphospho-N-acetylmuramoyl--N-acetylglucosamine-L-ala-D-glu-meso-2-6-diaminopimeloyl-D-ala-D-ala -> 2 H+ + 2 Bactoprenyl diphosphate + two linked disacharide pentapeptide murein units (uncrosslinked, middle of chain) | cytosol | - | - | -
rxn14092: 7alpha,12alpha-Dihydroxy-5beta-cholestan-3-one:NADP+delta4-oxidoreductase | NADP + 7alpha,12alpha-Dihydroxy-5beta-cholestan-3-one <-> NADPH + H+ + 4-Cholesten-7alpha,12alpha-diol-3-one | cytosol | 1.3.1.3 | - | -
rxn14132: [enzyme]-S-sulfanylcysteine:tRNA-uridine sulfurtransferase(ATP-hydrolysing) | ATP + tRNA uridine + C15812 <-> PPi + AMP + C15811 + tRNA containing s2U | cytosol | 2.8.1.4 | - | -
rxn06195: S-Adenosyl-L-methionine:protein-L-glutamate O-methyltransferase | S-Adenosyl-L-methionine + Protein glutamate -> S-Adenosyl-homocysteine + Protein glutamate methyl ester | cytosol | 2.1.1.80 | - | -
rxn06196: Protein-L-glutamate-O4-methyl-ester acylhydrolase | H2O + Protein glutamate methyl ester <-> H+ + Methanol + Protein glutamate | cytosol | 3.1.1.61 | - | -
rxn06252: Alditol:NAD+ 1-oxidoreductase | NADH + H+ + Aldose -> NAD + Alditol | cytosol | 1.1.1.21 | - | -
rxn06253: Alditol:NADP+ 1-oxidoreductase | NADP + Alditol <-> NADPH + H+ + Aldose | cytosol | 1.1.1.21 | - | -